One subsystem of Path2Models BMID000000141439, a genome-scale metabolic model of Rhodopseudomonas palustris (strain ATCC BAA-98 / CGA009): 24 reactions and 44 genes.
The model assigns no subsystems; reactions are grouped by the KEGG pathway of their KEGG reaction, so a group may be only a fragment of its pathway. Arrows are two-way because the pipeline did not curate directions.

1. L-Glutamate:ammonia ligase (ADP-forming), EC 6.3.1.2
   H(+) + L-glutamine zwitterion + ADP + phosphate ⇌ NH4(+) + ATP + L-glutamate  (intracellular)
   Genes: RPA0984 or RPA1401 or RPA2967 or RPA4209 or RPA4211

2. L-Glutamate:NADP+ oxidoreductase (transaminating), EC 1.4.1.13
   H(+) + 2-oxoglutarate + L-glutamine zwitterion + NADPH ⇌ NADP(+) + 2 L-glutamate  (intracellular)
   Genes: RPA0891 or RPA0892 or RPA4722 or RPA4331

3. L-glutamate:NAD+ oxidoreductase (transaminating), EC 1.4.1.14
   H(+) + NADH(2-) + 2-oxoglutarate + L-glutamine zwitterion ⇌ NAD(+) + 2 L-glutamate  (intracellular)
   Genes: RPA0891 or RPA0892 or RPA4722 or RPA4331

4. L-glutamate:NAD+ oxidoreductase (deaminating), EC 1.4.1.2, 1.4.1.3, 1.4.1.4
   H2O + NAD(+) + L-glutamate ⇌ H(+) + NADH(2-) + NH4(+) + 2-oxoglutarate  (intracellular)
   Genes: RPA0891 or RPA0892 or RPA4331 or RPA4722

5. L-Glutamate:NADP+ oxidoreductase (deaminating), EC 1.4.1.13, 1.4.1.2, 1.4.1.3, 1.4.1.4
   H2O + NADP(+) + L-glutamate ⇌ H(+) + NH4(+) + 2-oxoglutarate + NADPH  (intracellular)
   Genes: RPA0891 or RPA0892 or RPA4331 or RPA4722

6. Formamide amidohydrolase, EC 3.5.1.49
   formamide + H2O ⇌ NH4(+) + formate  (intracellular)
   Genes: RPA1255 or RPA1923

7. Ammonia:ferredoxin oxidoreductase, EC 1.7.7.1
   7 H(+) + nitrite + 6 reduced ferredoxin ⇌ NH4(+) + 6 oxidized ferredoxin + 2 H2O  (intracellular)
   Genes: RPA3710

8. reduced ferredoxin:dinitrogen oxidoreductase (ATP-hydrolysing), EC 1.18.6.1
   8 H(+) + 8 reduced ferredoxin + 16 H2O + 16 ATP + dinitrogen ⇌ 2 NH4(+) + 8 oxidized ferredoxin + 16 ADP + 16 phosphate + H2  (intracellular)
   Genes: RPA1376 or RPA1378 or RPA1380 or RPA1435 or RPA1436 or RPA1437 or RPA1438 or RPA2348 or RPA2353 or RPA2363 or RPA2615 or RPA2617 or RPA2635 or RPA2636 or RPA4606 or RPA4618 or RPA4619 or RPA4620 or RPA2117

9. Nitrile aminohydrolase, EC 3.5.5.1, 3.5.5.2, 3.5.5.5, 3.5.5.7
   2 H2O + a nitrile ⇌ NH4(+) + fatty acid anion  (intracellular)
   Genes: RPA4166

10. Reduced flavodoxin:dinitrogen oxidoreductase (ATP-hydrolysing), EC 1.19.6.1
   H2O + ATP + 6 a reduced flavodoxin + dinitrogen ⇌ 2 NH4(+) + 6 an oxidized flavodoxin + ADP + phosphate  (intracellular)
   Genes: RPA2117 or RPA1376 or RPA1378 or RPA1380 or RPA1435 or RPA1436 or RPA1437 or RPA1438 or RPA2348 or RPA2353 or RPA2363 or RPA2615 or RPA2617 or RPA2635 or RPA2636 or RPA4618 or RPA4619 or RPA4620 or RPA4606

11. R09809, EC 1.7.1.14
   H2O + dinitrogen oxide ⇌ NH4(+) + nitric oxide  (intracellular)
   Genes: RPA1455 or RPA1456

12. NIRBD-RXN.c, EC 1.6.6.-, 1.7.1.4
   5 H(+) + 3 NADH(2-) + nitrite ⇌ NH4(+) + 2 H2O + 3 NAD(+)  (intracellular)
   Genes: RPA3710

13. nitrous-oxide:NAD+ oxidoreductase, EC 1.7.1.14, 1.7.2.5, 1.7.99.7
   H2O + dinitrogen oxide + NAD(+) ⇌ H(+) + NADH(2-) + 2 nitric oxide  (intracellular)
   Genes: RPA1455 or RPA1456

14. nitric-oxide:ferricytochrome-c oxidoreductase, EC 1.7.2.1
   H2O + nitric oxide + ferricytochrome c ⇌ H(+) + nitrite + ferrocytochrome c  (intracellular)
   Genes: RPA3306 or RPA4145

15. nitrogen:ferricytochrome-c oxidoreductase (N2O-forming), EC 1.7.2.4
   H2O + 2 ferricytochrome c + dinitrogen ⇌ 2 H(+) + 2 ferrocytochrome c + dinitrogen oxide  (intracellular)
   Genes: RPA2061

16. nitrous-oxide:ferricytochrome-c oxidoreductase, EC 1.7.2.5
   H2O + 2 ferricytochrome c + dinitrogen oxide ⇌ 2 H(+) + 2 nitric oxide + 2 ferrocytochrome c  (intracellular)
   Genes: RPA1455 or RPA1456

17. ammonia:ferricytochrome-c oxidoreductase, EC 1.7.2.2
   6 H(+) + nitrite + 6 ferrocytochrome c ⇌ NH4(+) + 2 H2O + 6 ferricytochrome c  (intracellular)
   Genes: RPA3710

18. Nitrite reductase (NAD(P)H), EC 1.7.1.4
   5 H(+) + nitrite + 3 NADPH ⇌ NH4(+) + 2 H2O + 3 NADP(+)  (intracellular)
   Genes: RPA3710

19. nitrous-oxide:NADP+ oxidoreductase, EC 1.7.1.14, 1.7.2.5
   H2O + NADP(+) + dinitrogen oxide ⇌ H(+) + 2 nitric oxide + NADPH  (intracellular)
   Genes: RPA1455 or RPA1456

20. nitric-oxide:oxidized azurin oxidoreductase, EC 1.7.2.1
   H2O + nitric oxide + an oxidized azurin ⇌ H(+) + nitrite + a reduced azurin  (intracellular)
   Genes: RPA3306 or RPA4145

21. ethylnitronate:oxygen 2-oxidoreductase (nitrite-forming), EC 1.13.12.16
   H(+) + nitrite + H2O + flavin mononucleotide + acetaldehyde ⇌ FMNH2 + nitroethane + dioxygen  (intracellular)
   Genes: RPA1941 or RPA3112 or RPA4708

22. R09808, EC 1.7.1.14
   dinitrogen oxide + dinitrogen ⇌ hydrogen azide + nitric oxide  (intracellular)
   Genes: RPA1455 or RPA1456

23. carbonate hydro-lyase (carbon-dioxide-forming), EC 1.6.5.4, 4.2.1.1
   H(+) + bicarbonate ⇌ CO(2) + H2O  (intracellular)
   Genes: RPA0232 or RPA0794 or RPA0799

24. Cyanate C-N-lyase, EC 4.2.1.104
   H(+) + CO(2) + carbamate ⇌ H(+) + isocyanic acid + bicarbonate  (intracellular)
   Genes: RPA2115

Genes: RPA0891, RPA0892, RPA4722, RPA4331, RPA0984, RPA1401, RPA2967, RPA4209, RPA4211, RPA1255, RPA1923, RPA1941, RPA3112, RPA4708, RPA3710, RPA3306, RPA4145, RPA1376, RPA1378, RPA1380, RPA1435, RPA1436, RPA1437, RPA1438, RPA2348, RPA2353, RPA2363, RPA2615, RPA2617, RPA2635, RPA2636, RPA4606, RPA4618, RPA4619, RPA4620, RPA2117, RPA2061, RPA4166, RPA0232, RPA0794, RPA0799, RPA2115, RPA1455, RPA1456

Subsystem: Nitrogen metabolism